One subsystem of AGORA2 Enterococcus faecalis ATCC 27275, a genome-scale metabolic model of Enterococcus faecalis ATCC 27275, version 2.01: 17 reactions and 18 genes.

- S-Adenosyl-L-methionine + zymosterol ⇌ S-Adenosyl-L-homocysteine + Fecosterol + H+ in the cytosol. S-Adenosyl-L-methionine:zymosterol C-methyltransferase, encoded by WP_002398298.1 or UO9_RS10990.
- S-Adenosyl-L-methionine + Cycloartenol ⇌ 24-Methylenecycloartanol + S-Adenosyl-L-homocysteine + H+ in the cytosol. S-Adenosyl-L-methionine: Cycloartenol Methyltransferase, encoded by UO9_RS10990 or WP_002398298.1.
- S-Adenosyl-L-methionine + Apigenin ⇌ Acacetin + S-Adenosyl-L-homocysteine + H+ in the cytosol. S-Adenosyl-L-methionine:5,7,4-trihydroxyflavone 4-O-methyltransferase, encoded by UO9_RS04425 or WP_002391607.1.
- Deoxylimonate + H2O ⇌ Deoxylimononic acid D-ring-lactone + H+ in the cytosol. Deoxylimonate A-ring-lactonohydrolase, encoded by UO9_RS04145.
- Caffeoyl-CoA + Pelargonidin 3,5-di-beta-D-glucoside ⇌ CoA + H+ + Pelargonidin 3-glucoside 5-caffeoylglucoside in the cytosol. hydroxycinnamoyl-CoA:anthocyanidin 3,5-diglucoside 5-O-glucoside-6-O-hydroxycinnamoyltransferase, encoded by UO9_RS03940.
- Caffeoyl-CoA + Delphinidin 3,5-diglucoside ⇌ CoA + Delphinidin 3-glucoside 5-caffoyl-glucoside + H+ in the cytosol. hydroxycinnamoyl-CoA:anthocyanidin 3,5-diglucoside 5-O-glucoside-6-O-hydroxycinnamoyltransferase, encoded by UO9_RS03940.
- 4-coumaroyl-CoA(4-) + Pelargonidin 3,5-di-beta-D-glucoside ⇌ Pelargonidin 3-O-beta-D-glucoside 5-O-(6-coumaroyl-beta-D-glucoside) + CoA in the cytosol. hydroxycinnamoyl-CoA:anthocyanidin 3,5-diglucoside 5-O-glucoside-6-O-hydroxycinnamoyltransferase, encoded by UO9_RS03940.
- 4-coumaroyl-CoA(4-) + Delphinidin 3,5-diglucoside ⇌ Delphinidin 3-O-beta-D-glucoside 5-O-(6-coumaroyl-beta-D-glucoside) + CoA in the cytosol. hydroxycinnamoyl-CoA:anthocyanidin 3,5-diglucoside 5-O-glucoside-6-O-hydroxycinnamoyltransferase, encoded by UO9_RS03940.
- Caffeoyl-CoA + Cyanin ⇌ Cyanidin 3-glucoside 5-caffeoylglucoside + CoA + H+ in the cytosol. hydroxycinnamoyl-CoA:anthocyanidin 3,5-diglucoside 5-O-glucoside-6-O-hydroxycinnamoyltransferase, encoded by UO9_RS03940.
- 4-coumaroyl-CoA(4-) + Cyanin ⇌ Cyanidin 3-O-beta-D-glucoside 5-O-(6-coumaroyl-beta-D-glucoside) + CoA in the cytosol. hydroxycinnamoyl-CoA:anthocyanidin 3,5-diglucoside 5-O-glucoside-6-O-hydroxycinnamoyltransferase, encoded by UO9_RS03940.
- NAD+ + (R)-Mandelate ⇌ Benzoylformate + H+ + NADH in the cytosol. (R)-mandelate:NAD+ 2-oxidoreductase, encoded by WP_002381968.1 or UO9_RS09330.
- H2O + NAD+ + (R)-(+)-Citronellal ⇌ Citronellate + 2 H+ + NADH in the cytosol. (R)-(+)-Citronellal:NAD+ Oxidoreductase, encoded by WP_002381968.1 or UO9_RS09330.
- H2O + NAD+ + (S)-3,7-Dimethyloct-6-enal ⇌ Citronellate + 2 H+ + NADH in the cytosol. (S)-(-)-Citronellal:NAD+ Oxidoreductase, encoded by WP_002381968.1 or UO9_RS09330.
- NADP+ + Thiomorpholine 3-carboxylate ⇌ 3,4-Dehydrothiomorpholine-3-carboxylate + H+ + NADPH in the cytosol. thiomorpholine-3-carboxylate:NADP+ 5,6-oxidoreductase, encoded by WP_002365529.1 or WP_002365723.1.
- NAD+ + Thiomorpholine 3-carboxylate ⇌ 3,4-Dehydrothiomorpholine-3-carboxylate + H+ + NADH in the cytosol. thiomorpholine-3-carboxylate:NAD+ 5,6-oxidoreductase, encoded by WP_002365529.1 or WP_002365723.1.
- Violaxanthin ⇌ Neoxanthin in the cytosol. violaxanthin-neoxanthin isomerase (epoxide-opening), encoded by UO9_RS06105 or UO9_RS04385 or WP_002356494.1 or WP_002364999.1 or WP_002334632.1 or WP_025188052.1 or WP_002359138.1 or WP_002364444.1.
- 9-cis-Neoxanthin ⇌ 9-cis-Violaxanthin in the cytosol. violaxanthin-neoxanthin isomerase (epoxide-opening), encoded by UO9_RS06105 or UO9_RS04385 or WP_002364999.1 or WP_002356494.1 or WP_002334632.1 or WP_025188052.1 or WP_002359138.1 or WP_002364444.1.

Genes: WP_002398298.1, UO9_RS10990, UO9_RS04145, UO9_RS03940, WP_002381968.1, UO9_RS09330, UO9_RS04425, WP_002391607.1, WP_002365529.1, WP_002365723.1, UO9_RS06105, UO9_RS04385, WP_002356494.1, WP_002364999.1, WP_002334632.1, WP_025188052.1, WP_002359138.1, WP_002364444.1

Subsystem: Flavonoid, isoflavonoid, and polyphenol metabolism